KBase model GCF_000214355.1: Valine, leucine and isoleucine biosynthesis
Organism: Leadbettera azotonutricia ZAS-9
8 reactions and 7 genes.
The model file names no subsystems; reactions are grouped by the subsystem or pathway that their identifiers have in BiGG, VMH, KEGG or MetaCyc, so a group may be only a fragment of its pathway.

reaction | equation | compartment | EC | gene rule | PMID
rxn00902_c0: acetyl-CoA:3-methyl-2-oxobutanoate C-acetyltransferase (thioester-hydrolysing, carboxymethyl-forming) | H2O + Acetyl-CoA + 3-Methyl-2-oxobutanoate => CoA + H+ + 2-Isopropylmalate | cytosol | 2.3.3.13, 4.1.3.12 | TREAZ_RS13915 and TREAZ_RS13010 | -
rxn02789_c0: 2-Isopropylmalate hydro-lyase | 2-Isopropylmalate <=> H2O + 2-Isopropylmaleate | cytosol | 4.2.1.33 | TREAZ_RS01310 or TREAZ_RS01305 or (TREAZ_RS01310 and TREAZ_RS01305) | -
rxn02811_c0: 3-Isopropylmalate hydro-lyase | 3-Isopropylmalate <=> H2O + 2-Isopropylmaleate | cytosol | 4.2.1.33 | TREAZ_RS01310 or TREAZ_RS01305 or (TREAZ_RS01310 and TREAZ_RS01305) | -
rxn03436_c0: (S)-2-Aceto-2-hydroxybutanoate:NADP+ oxidoreductase (isomerizing) | 2-Aceto-2-hydroxybutanoate <=> (R)-3-Hydroxy-3-methyl-2-oxopentanoate | cytosol | 1.1.1.86, 5.4.99.3 | TREAZ_RS13920 | -
rxn03435_c0: (R)-2,3-Dihydroxy-3-methylpentanoate:NADP+ oxidoreductase (isomerizing) | NADP + 2,3-Dihydroxy-3-methylvalerate <=> NADPH + H+ + (R)-3-Hydroxy-3-methyl-2-oxopentanoate | cytosol | 1.1.1.86 | TREAZ_RS13920 | -
rxn03062_c0: 3-Isopropylmalate:NAD+ oxidoreductase | NAD + 3-Isopropylmalate <=> NADH + H+ + 2-isopropyl-3-oxosuccinate | cytosol | 1.1.1.85 | TREAZ_RS13905 | -
rxn03437_c0: (R)-2,3-Dihydroxy-3-methylpentanoate hydro-lyase | 2,3-Dihydroxy-3-methylvalerate => H2O + 3MOP | cytosol | 4.2.1.9 | TREAZ_RS13900 | -
rxn03068_c0: (R)-2,3-Dihydroxy-3-methylbutanoate:NADP+ oxidoreductase (isomerizing) | NADP + 2,3-Dihydroxy-isovalerate <=> NADPH + H+ + 2-Oxo-3-hydroxyisovalerate | cytosol | 1.1.1.86 | TREAZ_RS13920 | -

Genes: TREAZ_RS13915, TREAZ_RS13010, TREAZ_RS13920, TREAZ_RS01310, TREAZ_RS01305, TREAZ_RS13905, TREAZ_RS13900